One subsystem of ModelinRefCondition_dgdg184_6_9_12_15_c (bgoli/cbmpy-dev), a genome-scale metabolic model of an organism or community that the file does not name: 6 reactions.
The model file names no subsystems; reactions are grouped by the subsystem or pathway that their identifiers have in BiGG, VMH, KEGG or MetaCyc, so a group may be only a fragment of its pathway.

1. adenylyl-sulfate kinase, EC 2.7.1.25
   ATP + Adenosine 5'-phosphosulfate => ADP + H+ + 3'-Phosphoadenylyl sulfate  (cytosol)

2. phosphoadenylyl-sulfate reductase (thioredoxin), EC 1.8.4.8
   3'-Phosphoadenylyl sulfate + Reduced thioredoxin => 2 H+ + Adenosine 3',5'-bisphosphate + Sulfite + Oxidized thioredoxin  (cytosol)

3. 3',5'-bisphosphate nucleotidase, EC 3.1.3.7, 3.1.3.97
   H2O + Adenosine 3',5'-bisphosphate => Phosphate + AMP  (cytosol)

4. Alanyl aminopeptidase (cys-gly), EC 3.4.11.1, 3.4.11.2, 3.4.11.23
   Cys-Gly + H2O => Glycine + L-Cysteine  (cytosol)

5. cysteine transaminase, EC 2.6.1.1, 2.6.1.3
   2-Oxoglutarate + L-Cysteine <=> L-Glutamate + Mercaptopyruvate  (cytosol)

6. cysteine synthase, EC 2.5.1.47, 2.5.1.65
   O-Acetyl-L-serine + Hydrogen sulfide => H+ + Acetate + L-Cysteine  (cytosol)

Subsystem: Cysteine Metabolism